# Peptidoglycan biosynthesis - Klebsiella pneumoniae subsp. pneumoniae ATCC 43816 KPPR1
KEGG pathway kpt00550
Organism: Klebsiella pneumoniae subsp. pneumoniae ATCC 43816 KPPR1 (Prokaryotes > Bacteria > Enterobacteria > Klebsiella)
Genes are placed on KEGG's reference pathway by orthology. The organism may not use every step.
Class: Metabolism > Glycan biosynthesis and metabolism

Peptidoglycan is a macromolecule made of long aminosugar strands cross-linked by short peptides. It forms the cell wall in bacteria surrounding the cytoplasmic membrane. The glycan strands are typically comprised of repeating N-acetylglucosamine (GlcNAc) and N-acetylmuramic acid (MurNAc) disaccharides. Each MurNAc is linked to a peptide of three to five amino acid residues. Disaccharide subunits are first assembled on the cytoplasmic side of the bacterial membrane on a polyisoprenoid anchor (lipid I and II). Polymerization of disaccharide subunits by transglycosylases and cross-linking of glycan strands by transpeptidases occur on the other side of the membrane. Bacterial cell wall biosynthesis inhibitors form a major class of antibiotics.

[Reactions]
* UDP-N-acetyl-alpha-D-glucosamine => UDP-N-acetyl-3-(1-carboxyvinyl)-D-glucosamine. Phosphoenolpyruvate + UDP-N-acetyl-alpha-D-glucosamine <=> UDP-N-acetyl-3-(1-carboxyvinyl)-D-glucosamine + Orthophosphate (R00660, EC 2.5.1.7). Catalysed by UDP-N-acetylglucosamine 1-carboxyvinyltransferase: murA (VK055_3878).
* UDP-N-acetyl-3-(1-carboxyvinyl)-D-glucosamine => UDP-N-acetylmuramate. UDP-N-acetylmuramate + NAD+ <=> UDP-N-acetyl-3-(1-carboxyvinyl)-D-glucosamine + NADH + H+ (R03191, EC 1.3.1.98). Catalysed by UDP-N-acetylmuramate dehydrogenase: murB (VK055_3124).
* UDP-N-acetylmuramate => UDP-N-acetylmuramoyl-L-alanine. ATP + UDP-N-acetylmuramate + L-Alanine <=> ADP + Orthophosphate + UDP-N-acetylmuramoyl-L-alanine (R03193, EC 6.3.2.8). Catalysed by UDP-N-acetylmuramate--alanine ligase: murC (VK055_2476).
* UDP-N-acetylmuramoyl-L-alanine => UDP-N-acetylmuramoyl-L-alanyl-D-glutamate. ATP + UDP-N-acetylmuramoyl-L-alanine + D-Glutamate <=> ADP + Orthophosphate + UDP-N-acetylmuramoyl-L-alanyl-D-glutamate (R02783, EC 6.3.2.9). Catalysed by UDP-N-acetylmuramoylalanine--D-glutamate ligase: murD (VK055_2480).
* UDP-N-acetylmuramoyl-L-alanyl-gamma-D-glutamyl-L-lysine + D-Alanyl-D-alanine => UDPMurNAc(oyl-L-Ala-D-gamma-Glu-L-Lys-D-Ala-D-Ala). ATP + UDP-N-acetylmuramoyl-L-alanyl-gamma-D-glutamyl-L-lysine + D-Alanyl-D-alanine <=> ADP + Orthophosphate + UDPMurNAc(oyl-L-Ala-D-gamma-Glu-L-Lys-D-Ala-D-Ala) (R04573, EC 6.3.2.10). Catalysed by UDP-N-acetylmuramoyl-tripeptide--D-alanyl-D-alanine ligase: VK055_2482.
* UDPMurNAc(oyl-L-Ala-D-gamma-Glu-L-Lys-D-Ala-D-Ala) + di-trans,poly-cis-Undecaprenyl phosphate => MurAc(oyl-L-Ala-D-gamma-Glu-L-Lys-D-Ala-D-Ala)-diphospho-undecaprenol. UDPMurNAc(oyl-L-Ala-D-gamma-Glu-L-Lys-D-Ala-D-Ala) + di-trans,poly-cis-Undecaprenyl phosphate <=> UMP + MurAc(oyl-L-Ala-D-gamma-Glu-L-Lys-D-Ala-D-Ala)-diphospho-undecaprenol (R05629, EC 2.7.8.13). Catalysed by phospho-N-acetylmuramoyl-pentapeptide-transferase: mraY (VK055_2481).
* MurAc(oyl-L-Ala-D-gamma-Glu-L-Lys-D-Ala-D-Ala)-diphospho-undecaprenol => Undecaprenyl-diphospho-N-acetylmuramoyl-(N-acetylglucosamine)-L-alanyl-gamma-D-glutamyl-L-lysyl-D-alanyl-D-alanine. MurAc(oyl-L-Ala-D-gamma-Glu-L-Lys-D-Ala-D-Ala)-diphospho-undecaprenol + UDP-N-acetyl-alpha-D-glucosamine <=> Undecaprenyl-diphospho-N-acetylmuramoyl-(N-acetylglucosamine)-L-alanyl-gamma-D-glutamyl-L-lysyl-D-alanyl-D-alanine + UDP (R05662, EC 2.4.1.227). Catalysed by UDP-N-acetylglucosamine--N-acetylmuramyl-(pentapeptide) pyrophosphoryl-undecaprenol N-acetylglucosamine transferase: murG (VK055_2477).
* UDP-N-acetylmuramoyl-L-alanyl-D-glutamate => UDP-N-acetylmuramoyl-L-alanyl-gamma-D-glutamyl-meso-2,6-diaminopimelate. ATP + UDP-N-acetylmuramoyl-L-alanyl-D-glutamate + meso-2,6-Diaminoheptanedioate <=> ADP + Orthophosphate + UDP-N-acetylmuramoyl-L-alanyl-gamma-D-glutamyl-meso-2,6-diaminopimelate (R02788, EC 6.3.2.13). Catalysed by UDP-N-acetylmuramoyl-L-alanyl-D-glutamate--2,6-diaminopimelate ligase: VK055_2483.
* UDP-N-acetylmuramoyl-L-alanyl-gamma-D-glutamyl-meso-2,6-diaminopimelate + D-Alanyl-D-alanine => UDP-N-acetylmuramoyl-L-alanyl-D-glutamyl-6-carboxy-L-lysyl-D-alanyl-D-alanine. ATP + UDP-N-acetylmuramoyl-L-alanyl-gamma-D-glutamyl-meso-2,6-diaminopimelate + D-Alanyl-D-alanine <=> ADP + Orthophosphate + UDP-N-acetylmuramoyl-L-alanyl-D-glutamyl-6-carboxy-L-lysyl-D-alanyl-D-alanine (R04617, EC 6.3.2.10). Catalysed by UDP-N-acetylmuramoyl-tripeptide--D-alanyl-D-alanine ligase: VK055_2482.
* UDP-N-acetylmuramoyl-L-alanyl-D-glutamyl-6-carboxy-L-lysyl-D-alanyl-D-alanine + di-trans,poly-cis-Undecaprenyl phosphate => Undecaprenyl-diphospho-N-acetylmuramoyl-L-alanyl-D-glutamyl-meso-2,6-diaminopimeloyl-D-alanyl-D-alanine. UDP-N-acetylmuramoyl-L-alanyl-D-glutamyl-6-carboxy-L-lysyl-D-alanyl-D-alanine + di-trans,poly-cis-Undecaprenyl phosphate <=> UMP + Undecaprenyl-diphospho-N-acetylmuramoyl-L-alanyl-D-glutamyl-meso-2,6-diaminopimeloyl-D-alanyl-D-alanine (R05630, EC 2.7.8.13). Catalysed by phospho-N-acetylmuramoyl-pentapeptide-transferase: mraY.
* Undecaprenyl-diphospho-N-acetylmuramoyl-L-alanyl-D-glutamyl-meso-2,6-diaminopimeloyl-D-alanyl-D-alanine => Undecaprenyl-diphospho-N-acetylmuramoyl-(N-acetylglucosamine)-L-alanyl-D-glutamyl-meso-2,6-diaminopimeloyl-D-alanyl-D-alanine. Undecaprenyl-diphospho-N-acetylmuramoyl-L-alanyl-D-glutamyl-meso-2,6-diaminopimeloyl-D-alanyl-D-alanine + UDP-N-acetyl-alpha-D-glucosamine <=> Undecaprenyl-diphospho-N-acetylmuramoyl-(N-acetylglucosamine)-L-alanyl-D-glutamyl-meso-2,6-diaminopimeloyl-D-alanyl-D-alanine + UDP (R05032, EC 2.4.1.227). Catalysed by UDP-N-acetylglucosamine--N-acetylmuramyl-(pentapeptide) pyrophosphoryl-undecaprenol N-acetylglucosamine transferase: murG.
* UDP-N-acetyl-3-(1-carboxyvinyl)-D-glucosamine => UDP-N-acetylmuramate. UDP-N-acetylmuramate + NADP+ <=> UDP-N-acetyl-3-(1-carboxyvinyl)-D-glucosamine + NADPH + H+ (R03192, EC 1.3.1.98). Catalysed by UDP-N-acetylmuramate dehydrogenase: murB.
* D-Alanine <=> D-Alanyl-D-alanine. ATP + 2 D-Alanine <=> ADP + Orthophosphate + D-Alanyl-D-alanine (R01150, EC 6.3.2.4). Catalysed by D-alanine-D-alanine ligase: VK055_2233, ddlB (VK055_2475).
* trans,trans-Farnesyl diphosphate => di-trans,poly-cis-Undecaprenyl diphosphate. trans,trans-Farnesyl diphosphate + 8 Isopentenyl diphosphate <=> di-trans,poly-cis-Undecaprenyl diphosphate + 8 Diphosphate (R06447, EC 2.5.1.31). Catalysed by undecaprenyl diphosphate synthase: uppS (VK055_2378).
* di-trans,poly-cis-Undecaprenyl diphosphate => di-trans,poly-cis-Undecaprenyl phosphate. di-trans,poly-cis-Undecaprenyl diphosphate + H2O <=> di-trans,poly-cis-Undecaprenyl phosphate + Orthophosphate (R05627, EC 3.6.1.27). Catalysed by undecaprenyl-diphosphatase: uppP (VK055_4011); undecaprenyl-diphosphatase: VK055_1653.

[Other genes on the map]
* mtgA (VK055_3860): monofunctional biosynthetic peptidoglycan transglycosylase [K03814; EC 2.4.99.28]
* VK055_3704: peptidoglycan synthetase penicillin-binding protein 1A [K05366; EC 2.4.99.28, 3.4.16.4]
* mrcB (VK055_2402): penicillin-binding protein 1B [K05365; EC 2.4.99.28, 3.4.16.4]
* pbpC (VK055_4651): penicillin-binding protein 1C [K05367; EC 2.4.99.28]
* ftsW (VK055_2479): cell division protein FtsW [K03588; EC 2.4.99.28]
* mrdB (VK055_1866): rod shape-determining protein RodA [K05837; EC 2.4.99.28]
* mrdA (VK055_0673): penicillin-binding protein 2 [K05515; EC 3.4.16.4]
* mrdA2 (VK055_1865): penicillin-binding protein 2 [K05515; EC 3.4.16.4]
* ftsI (VK055_0111): essential cell division FtsI; penicillin-bindingprotein 3 [K03587; EC 3.4.16.4]
* ftsI2 (VK055_2484): essential cell division FtsI; penicillin-bindingprotein 3 [K03587; EC 3.4.16.4]
* dacC2 (VK055_1655): penicillin-binding protein 6 [K07258; EC 3.4.16.4]
* dacC (VK055_1868): penicillin-binding protein 6 [K07258; EC 3.4.16.4]
* VK055_5052: DD-carboxypeptidase, penicillin-binding protein 6b [K07258; EC 3.4.16.4]
* dacB (VK055_3885): D-alanyl-D-alanine carboxypeptidase/D-alanyl-D-alanine-endopeptidase [K07259; EC 3.4.16.4, 3.4.21.-]

[Compounds on the reference map, across all species]
UDP-N-acetyl-alpha-D-glucosamine; D-Alanine; trans,trans-Farnesyl diphosphate; UDP-N-acetylmuramoyl-L-alanyl-D-glutamate; D-Alanyl-D-alanine; UDP-N-acetylmuramate; UDP-N-acetylmuramoyl-L-alanine; di-trans,poly-cis-Undecaprenyl diphosphate; UDP-N-acetyl-3-(1-carboxyvinyl)-D-glucosamine; UDPMurNAc(oyl-L-Ala-D-gamma-Glu-L-Lys-D-Ala-D-Ala); MurAc(oyl-L-Ala-D-gamma-Glu-L-Lys-D-Ala-D-Ala)-diphospho-undecaprenol; UDP-N-acetylmuramoyl-L-alanyl-gamma-D-glutamyl-meso-2,6-diaminopimelate; UDP-N-acetylmuramoyl-L-alanyl-D-glutamyl-6-carboxy-L-lysyl-D-alanyl-D-alanine; UDP-N-acetylmuramoyl-L-alanyl-gamma-D-glutamyl-L-lysine; Undecaprenyl-diphospho-N-acetylmuramoyl-(N-acetylglucosamine)-L-alanyl-gamma-D-glutamyl-L-lysyl-D-alanyl-D-alanine; Undecaprenyl-diphospho-N-acetylmuramoyl-(N-acetylglucosamine)-L-alanyl-D-isoglutaminyl-L-lysyl-D-alanyl-D-alanine; Undecaprenyl-diphospho-N-acetylmuramoyl-(N-acetylglucosamine)-L-alanyl-D-isoglutaminyl-L-lysyl-(glycyl)5-D-alanyl-D-alanine; Crosslinked peptidoglycan; Undecaprenyl-diphospho-N-acetylmuramoyl-L-alanyl-D-glutamyl-meso-2,6-diaminopimeloyl-D-alanyl-D-alanine; Undecaprenyl-diphospho-N-acetylmuramoyl-(N-acetylglucosamine)-L-alanyl-D-glutamyl-meso-2,6-diaminopimeloyl-D-alanyl-D-alanine; Undecaprenyl-diphospho-N-acetylmuramoyl-(N-acetylglucosamine)-L-alanyl-D-isoglutaminyl-L-lysyl-(glycyl)-D-alanyl-D-alanine; Undecaprenyl-diphospho-N-acetylmuramoyl-(N-acetylglucosamine)-L-alanyl-D-isoglutaminyl-L-lysyl-(glycyl)3-D-alanyl-D-alanine; Undecaprenyl-diphospho-N-acetylmuramoyl-(N-acetylglucosamine)-L-alanyl-gamma-D-glutamyl-L-lysyl-(L-alanyl-L-alanyl)-D-alanyl-D-alanine; Undecaprenyl-diphospho-N-acetylmuramoyl-(N-acetylglucosamine)-L-alanyl-gamma-D-glutamyl-L-lysyl-(L-alanyl)-D-alanyl-D-alanine; di-trans,poly-cis-Undecaprenyl phosphate; di-trans,poly-cis-Undecaprenol; UDP-N-acetyl-alpha-D-muramoyl-L-alanyl-L-glutamate

[Related pathways]
* D-Amino acid metabolism; Amino sugar and nucleotide sugar metabolism; Terpenoid backbone biosynthesis
